A KEGG organism pathway
Organism: Bartonella sp. WD16.2 (Prokaryotes > Bacteria > Alphaproteobacteria > Bartonella) (part 1 of 4)
Derived from the reference map by orthology, which does not show that the pathway is active here.

Reaction sequence 1
1. Acetyl-[acyl-carrier protein] + Malonyl-[acyl-carrier protein] <=> Acetoacetyl-[acp]. Acetyl-[acyl-carrier protein] + Malonyl-[acyl-carrier protein] <=> Acetoacetyl-[acp] + CO2 + Acyl-carrier protein (R04355, EC 2.3.1.179, 2.3.1.41). Catalysed by 3-oxoacyl-[acyl-carrier-protein] synthase I: BWD162_000110; 3-oxoacyl-[acyl-carrier-protein] synthase II: BWD162_003470, BWD162_004730, BWD162_004740.
2. Acetoacetyl-[acp] <=> (3R)-3-Hydroxybutanoyl-[acyl-carrier protein]. (3R)-3-Hydroxybutanoyl-[acyl-carrier protein] + NADP+ <=> Acetoacetyl-[acp] + NADPH + H+ (R04533, EC 1.1.1.100). Catalysed by 3-oxoacyl-[acyl-carrier protein] reductase: BWD162_003450.
3. (3R)-3-Hydroxybutanoyl-[acyl-carrier protein] <=> But-2-enoyl-[acyl-carrier protein]. (3R)-3-Hydroxybutanoyl-[acyl-carrier protein] <=> But-2-enoyl-[acyl-carrier protein] + H2O (R04428, EC 4.2.1.59). Catalysed by 3-hydroxyacyl-[acyl-carrier protein] dehydratase / trans-2-decenoyl-[acyl-carrier protein] isomerase: BWD162_000120; 3-hydroxyacyl-[acyl-carrier-protein] dehydratase: BWD162_004400.
4. But-2-enoyl-[acyl-carrier protein] <=> Butyryl-[acp]. Butyryl-[acp] + NAD+ <=> But-2-enoyl-[acyl-carrier protein] + NADH + H+ (R04429, EC 1.3.1.9). Catalysed by enoyl-[acyl-carrier protein] reductase I: BWD162_000090, BWD162_002470. Alternatively: Butyryl-[acp] + NADP+ <=> But-2-enoyl-[acyl-carrier protein] + NADPH + H+ (R04430, EC 1.3.1.10). Catalysed by enoyl-[acyl-carrier protein] reductase I: BWD162_000090, BWD162_002470.
5. Butyryl-[acp] + Malonyl-[acyl-carrier protein] <=> 3-Oxohexanoyl-[acp]. Butyryl-[acp] + Malonyl-[acyl-carrier protein] <=> 3-Oxohexanoyl-[acp] + CO2 + Acyl-carrier protein (R04952, EC 2.3.1.179, 2.3.1.41). Catalysed by 3-oxoacyl-[acyl-carrier-protein] synthase I: BWD162_000110; 3-oxoacyl-[acyl-carrier-protein] synthase II: BWD162_003470, BWD162_004730, BWD162_004740.
6. 3-Oxohexanoyl-[acp] <=> (3R)-3-Hydroxyhexanoyl-[acyl-carrier protein]. (3R)-3-Hydroxyhexanoyl-[acyl-carrier protein] + NADP+ <=> 3-Oxohexanoyl-[acp] + NADPH + H+ (R04953, EC 1.1.1.100). Catalysed by 3-oxoacyl-[acyl-carrier protein] reductase: BWD162_003450.
7. (3R)-3-Hydroxyhexanoyl-[acyl-carrier protein] <=> trans-Hex-2-enoyl-[acp]. (3R)-3-Hydroxyhexanoyl-[acyl-carrier protein] <=> trans-Hex-2-enoyl-[acp] + H2O (R04954, EC 4.2.1.59). Catalysed by 3-hydroxyacyl-[acyl-carrier protein] dehydratase / trans-2-decenoyl-[acyl-carrier protein] isomerase: BWD162_000120; 3-hydroxyacyl-[acyl-carrier-protein] dehydratase: BWD162_004400.
8. trans-Hex-2-enoyl-[acp] <=> Hexanoyl-[acp]. Hexanoyl-[acp] + NAD+ <=> trans-Hex-2-enoyl-[acp] + NADH + H+ (R04955, EC 1.3.1.9). Catalysed by enoyl-[acyl-carrier protein] reductase I: BWD162_000090, BWD162_002470. Alternatively: Hexanoyl-[acp] + NADP+ <=> trans-Hex-2-enoyl-[acp] + NADPH + H+ (R04956, EC 1.3.1.10). Catalysed by enoyl-[acyl-carrier protein] reductase I: BWD162_000090, BWD162_002470.
9. Hexanoyl-[acp] + Malonyl-[acyl-carrier protein] <=> 3-Oxooctanoyl-[acp]. Hexanoyl-[acp] + Malonyl-[acyl-carrier protein] <=> 3-Oxooctanoyl-[acp] + CO2 + Acyl-carrier protein (R04957, EC 2.3.1.179, 2.3.1.41). Catalysed by 3-oxoacyl-[acyl-carrier-protein] synthase I: BWD162_000110; 3-oxoacyl-[acyl-carrier-protein] synthase II: BWD162_003470, BWD162_004730, BWD162_004740.
10. 3-Oxooctanoyl-[acp] <=> (3R)-3-Hydroxyoctanoyl-[acyl-carrier protein]. (3R)-3-Hydroxyoctanoyl-[acyl-carrier protein] + NADP+ <=> 3-Oxooctanoyl-[acp] + NADPH + H+ (R04536, EC 1.1.1.100). Catalysed by 3-oxoacyl-[acyl-carrier protein] reductase: BWD162_003450.
11. (3R)-3-Hydroxyoctanoyl-[acyl-carrier protein] <=> trans-Oct-2-enoyl-[acp]. (3R)-3-Hydroxyoctanoyl-[acyl-carrier protein] <=> trans-Oct-2-enoyl-[acp] + H2O (R04537, EC 4.2.1.59). Catalysed by 3-hydroxyacyl-[acyl-carrier protein] dehydratase / trans-2-decenoyl-[acyl-carrier protein] isomerase: BWD162_000120; 3-hydroxyacyl-[acyl-carrier-protein] dehydratase: BWD162_004400.
12. trans-Oct-2-enoyl-[acp] <=> Octanoyl-[acp]. Octanoyl-[acp] + NAD+ <=> trans-Oct-2-enoyl-[acp] + NADH + H+ (R04958, EC 1.3.1.9). Catalysed by enoyl-[acyl-carrier protein] reductase I: BWD162_000090, BWD162_002470. Alternatively: Octanoyl-[acp] + NADP+ <=> trans-Oct-2-enoyl-[acp] + NADPH + H+ (R04959, EC 1.3.1.10). Catalysed by enoyl-[acyl-carrier protein] reductase I: BWD162_000090, BWD162_002470.
13. Octanoyl-[acp] + Malonyl-[acyl-carrier protein] <=> 3-Oxodecanoyl-[acp]. Octanoyl-[acp] + Malonyl-[acyl-carrier protein] <=> 3-Oxodecanoyl-[acp] + CO2 + Acyl-carrier protein (R04960, EC 2.3.1.179, 2.3.1.41). Catalysed by 3-oxoacyl-[acyl-carrier-protein] synthase I: BWD162_000110; 3-oxoacyl-[acyl-carrier-protein] synthase II: BWD162_003470, BWD162_004730, BWD162_004740.
14. 3-Oxodecanoyl-[acp] <=> (3R)-3-Hydroxydecanoyl-[acyl-carrier protein]. (3R)-3-Hydroxydecanoyl-[acyl-carrier protein] + NADP+ <=> 3-Oxodecanoyl-[acp] + NADPH (R04534, EC 1.1.1.100). Catalysed by 3-oxoacyl-[acyl-carrier protein] reductase: BWD162_003450.
15. (3R)-3-Hydroxydecanoyl-[acyl-carrier protein] <=> trans-Dec-2-enoyl-[acp]. (3R)-3-Hydroxydecanoyl-[acyl-carrier protein] <=> trans-Dec-2-enoyl-[acp] + H2O (R04535, EC 4.2.1.59). Catalysed by 3-hydroxyacyl-[acyl-carrier protein] dehydratase / trans-2-decenoyl-[acyl-carrier protein] isomerase: BWD162_000120; 3-hydroxyacyl-[acyl-carrier-protein] dehydratase: BWD162_004400.
16. trans-Dec-2-enoyl-[acp] <=> Decanoyl-[acp]. Decanoyl-[acp] + NAD+ <=> trans-Dec-2-enoyl-[acp] + NADH + H+ (R04961, EC 1.3.1.9). Catalysed by enoyl-[acyl-carrier protein] reductase I: BWD162_000090, BWD162_002470. Alternatively: Decanoyl-[acp] + NADP+ <=> trans-Dec-2-enoyl-[acp] + NADPH + H+ (R04962, EC 1.3.1.10). Catalysed by enoyl-[acyl-carrier protein] reductase I: BWD162_000090, BWD162_002470.
17. Decanoyl-[acp] + Malonyl-[acyl-carrier protein] <=> 3-Oxododecanoyl-[acp]. Decanoyl-[acp] + Malonyl-[acyl-carrier protein] <=> 3-Oxododecanoyl-[acp] + CO2 + Acyl-carrier protein (R04963, EC 2.3.1.179, 2.3.1.41). Catalysed by 3-oxoacyl-[acyl-carrier-protein] synthase I: BWD162_000110; 3-oxoacyl-[acyl-carrier-protein] synthase II: BWD162_003470, BWD162_004730, BWD162_004740.
18. 3-Oxododecanoyl-[acp] <=> (3R)-3-Hydroxydodecanoyl-[acyl-carrier protein]. (3R)-3-Hydroxydodecanoyl-[acyl-carrier protein] + NADP+ <=> 3-Oxododecanoyl-[acp] + NADPH + H+ (R04964, EC 1.1.1.100). Catalysed by 3-oxoacyl-[acyl-carrier protein] reductase: BWD162_003450.
19. (3R)-3-Hydroxydodecanoyl-[acyl-carrier protein] <=> trans-Dodec-2-enoyl-[acp]. (3R)-3-Hydroxydodecanoyl-[acyl-carrier protein] <=> trans-Dodec-2-enoyl-[acp] + H2O (R04965, EC 4.2.1.59). Catalysed by 3-hydroxyacyl-[acyl-carrier protein] dehydratase / trans-2-decenoyl-[acyl-carrier protein] isomerase: BWD162_000120; 3-hydroxyacyl-[acyl-carrier-protein] dehydratase: BWD162_004400.
20. trans-Dodec-2-enoyl-[acp] <=> Dodecanoyl-[acyl-carrier protein]. Dodecanoyl-[acyl-carrier protein] + NAD+ <=> trans-Dodec-2-enoyl-[acp] + NADH + H+ (R04724, EC 1.3.1.9). Catalysed by enoyl-[acyl-carrier protein] reductase I: BWD162_000090, BWD162_002470. Alternatively: Dodecanoyl-[acyl-carrier protein] + NADP+ <=> trans-Dodec-2-enoyl-[acp] + NADPH + H+ (R04725, EC 1.3.1.10). Catalysed by enoyl-[acyl-carrier protein] reductase I: BWD162_000090, BWD162_002470.
21. Dodecanoyl-[acyl-carrier protein] + Malonyl-[acyl-carrier protein] <=> 3-Oxotetradecanoyl-[acp]. Dodecanoyl-[acyl-carrier protein] + Malonyl-[acyl-carrier protein] <=> 3-Oxotetradecanoyl-[acp] + CO2 + Acyl-carrier protein (R04726, EC 2.3.1.179, 2.3.1.41). Catalysed by 3-oxoacyl-[acyl-carrier-protein] synthase I: BWD162_000110; 3-oxoacyl-[acyl-carrier-protein] synthase II: BWD162_003470, BWD162_004730, BWD162_004740.
22. 3-Oxotetradecanoyl-[acp] <=> (3R)-3-Hydroxytetradecanoyl-[acyl-carrier protein]. (3R)-3-Hydroxytetradecanoyl-[acyl-carrier protein] + NADP+ <=> 3-Oxotetradecanoyl-[acp] + NADPH + H+ (R04566, EC 1.1.1.100). Catalysed by 3-oxoacyl-[acyl-carrier protein] reductase: BWD162_003450.
23. (3R)-3-Hydroxytetradecanoyl-[acyl-carrier protein] <=> trans-Tetradec-2-enoyl-[acp]. (3R)-3-Hydroxytetradecanoyl-[acyl-carrier protein] <=> trans-Tetradec-2-enoyl-[acp] + H2O (R04568, EC 4.2.1.59). Catalysed by 3-hydroxyacyl-[acyl-carrier protein] dehydratase / trans-2-decenoyl-[acyl-carrier protein] isomerase: BWD162_000120; 3-hydroxyacyl-[acyl-carrier-protein] dehydratase: BWD162_004400.
24. trans-Tetradec-2-enoyl-[acp] <=> Tetradecanoyl-[acp]. Tetradecanoyl-[acp] + NAD+ <=> trans-Tetradec-2-enoyl-[acp] + NADH + H+ (R04966, EC 1.3.1.9). Catalysed by enoyl-[acyl-carrier protein] reductase I: BWD162_000090, BWD162_002470. Alternatively: Tetradecanoyl-[acp] + NADP+ <=> trans-Tetradec-2-enoyl-[acp] + NADPH + H+ (R04967, EC 1.3.1.10). Catalysed by enoyl-[acyl-carrier protein] reductase I: BWD162_000090, BWD162_002470.
25. Tetradecanoyl-[acp] + Malonyl-[acyl-carrier protein] <=> 3-Oxohexadecanoyl-[acp]. Tetradecanoyl-[acp] + Malonyl-[acyl-carrier protein] <=> 3-Oxohexadecanoyl-[acp] + CO2 + Acyl-carrier protein (R04968, EC 2.3.1.179, 2.3.1.41). Catalysed by 3-oxoacyl-[acyl-carrier-protein] synthase I: BWD162_000110; 3-oxoacyl-[acyl-carrier-protein] synthase II: BWD162_003470, BWD162_004730, BWD162_004740.
26. 3-Oxohexadecanoyl-[acp] <=> (3R)-3-Hydroxypalmitoyl-[acyl-carrier protein]. (3R)-3-Hydroxypalmitoyl-[acyl-carrier protein] + NADP+ <=> 3-Oxohexadecanoyl-[acp] + NADPH + H+ (R04543, EC 1.1.1.100). Catalysed by 3-oxoacyl-[acyl-carrier protein] reductase: BWD162_003450.
27. (3R)-3-Hydroxypalmitoyl-[acyl-carrier protein] <=> trans-Hexadec-2-enoyl-[acp]. (3R)-3-Hydroxypalmitoyl-[acyl-carrier protein] <=> trans-Hexadec-2-enoyl-[acp] + H2O (R04544, EC 4.2.1.59). Catalysed by 3-hydroxyacyl-[acyl-carrier protein] dehydratase / trans-2-decenoyl-[acyl-carrier protein] isomerase: BWD162_000120; 3-hydroxyacyl-[acyl-carrier-protein] dehydratase: BWD162_004400.
28. trans-Hexadec-2-enoyl-[acp] <=> Hexadecanoyl-[acp]. Hexadecanoyl-[acp] + NAD+ <=> trans-Hexadec-2-enoyl-[acp] + NADH + H+ (R04969, EC 1.3.1.9). Catalysed by enoyl-[acyl-carrier protein] reductase I: BWD162_000090, BWD162_002470. Alternatively: Hexadecanoyl-[acp] + NADP+ <=> trans-Hexadec-2-enoyl-[acp] + NADPH + H+ (R04970, EC 1.3.1.10). Catalysed by enoyl-[acyl-carrier protein] reductase I: BWD162_000090, BWD162_002470.

Reaction sequence 2
1. Acetyl-CoA + Oxaloacetate <=> Citrate. Citrate + CoA <=> Acetyl-CoA + H2O + Oxaloacetate (R00351, EC 2.3.3.1). Catalysed by citrate synthase: BWD162_004490.
2. Citrate <=> Isocitrate. Citrate <=> cis-Aconitate + H2O (R01325, EC 4.2.1.3). Catalysed by aconitate hydratase A / 2-methylisocitrate dehydratase: BWD162_015810. Then: Isocitrate <=> cis-Aconitate + H2O (R01900, EC 4.2.1.3). Catalysed by aconitate hydratase A / 2-methylisocitrate dehydratase: BWD162_015810. Alternatively: Citrate <=> Isocitrate (R01324, EC 4.2.1.3). Catalysed by aconitate hydratase A / 2-methylisocitrate dehydratase: BWD162_015810.
3. Isocitrate <=> 2-Oxoglutarate. Isocitrate + NADP+ <=> Oxalosuccinate + NADPH + H+ (R01899, EC 1.1.1.42). Catalysed by isocitrate dehydrogenase: BWD162_007980. Then: Oxalosuccinate <=> 2-Oxoglutarate + CO2 (R00268, EC 1.1.1.42). Catalysed by isocitrate dehydrogenase: BWD162_007980. Alternatively: Isocitrate + NADP+ <=> 2-Oxoglutarate + CO2 + NADPH + H+ (R00267, EC 1.1.1.42). Catalysed by isocitrate dehydrogenase: BWD162_007980.
4. 2-Oxoglutarate + Enzyme N6-(lipoyl)lysine => [Dihydrolipoyllysine-residue succinyltransferase] S-succinyldihydrolipoyllysine. 2-Oxoglutarate + Thiamin diphosphate <=> 3-Carboxy-1-hydroxypropyl-ThPP + CO2 (R00621, EC 1.2.4.2). Catalysed by 2-oxoglutarate dehydrogenase E1 component: BWD162_014570. Then: 3-Carboxy-1-hydroxypropyl-ThPP + Enzyme N6-(lipoyl)lysine <=> [Dihydrolipoyllysine-residue succinyltransferase] S-succinyldihydrolipoyllysine + Thiamin diphosphate (R03316, EC 1.2.4.2). Catalysed by 2-oxoglutarate dehydrogenase E1 component: BWD162_014570. Alternatively: 2-Oxoglutarate + Enzyme N6-(lipoyl)lysine <=> [Dihydrolipoyllysine-residue succinyltransferase] S-succinyldihydrolipoyllysine + CO2 (R01700, EC 1.2.4.2). Catalysed by 2-oxoglutarate dehydrogenase E1 component: BWD162_014570.
5. [Dihydrolipoyllysine-residue succinyltransferase] S-succinyldihydrolipoyllysine => Succinyl-CoA + Enzyme N6-(dihydrolipoyl)lysine. Succinyl-CoA + Enzyme N6-(dihydrolipoyl)lysine <=> CoA + [Dihydrolipoyllysine-residue succinyltransferase] S-succinyldihydrolipoyllysine (R02570, EC 2.3.1.61). Catalysed by 2-oxoglutarate dehydrogenase E2 component (dihydrolipoamide succinyltransferase): BWD162_014560.
6. Enzyme N6-(dihydrolipoyl)lysine <=> Enzyme N6-(lipoyl)lysine. Enzyme N6-(dihydrolipoyl)lysine + NAD+ <=> Enzyme N6-(lipoyl)lysine + NADH + H+ (R07618, EC 1.8.1.4). Catalysed by dihydrolipoyl dehydrogenase: BWD162_003870, BWD162_014550.
7. Succinyl-CoA <=> Succinate. ATP + Succinate + CoA <=> ADP + Orthophosphate + Succinyl-CoA (R00405, EC 6.2.1.5). Catalysed by succinyl-CoA synthetase alpha subunit: BWD162_014580; succinyl-CoA synthetase beta subunit: BWD162_014590.
8. Succinate <=> Fumarate. Quinone + Succinate <=> Hydroquinone + Fumarate (R02164, EC 1.3.5.1). Catalysed by succinate dehydrogenase flavoprotein subunit: BWD162_013870; succinate dehydrogenase iron-sulfur subunit: BWD162_013860; succinate dehydrogenase cytochrome b subunit: BWD162_013890; succinate dehydrogenase membrane anchor subunit: BWD162_013880.
9. Fumarate <=> (S)-Malate. (S)-Malate <=> Fumarate + H2O (R01082, EC 4.2.1.2). Catalysed by fumarate hydratase, class II: BWD162_012410.
10. (S)-Malate <=> Oxaloacetate. (S)-Malate + NAD+ <=> Oxaloacetate + NADH + H+ (R00342, EC 1.1.1.37). Catalysed by malate dehydrogenase: BWD162_014600.

Reaction sequence 3
1. 5-Phospho-alpha-D-ribose 1-diphosphate + L-Glutamine <=> 5-Phosphoribosylamine. 5-Phosphoribosylamine + Diphosphate + L-Glutamate <=> L-Glutamine + 5-Phospho-alpha-D-ribose 1-diphosphate + H2O (R01072, EC 2.4.2.14). Catalysed by amidophosphoribosyltransferase: BWD162_003350.
2. 5-Phosphoribosylamine <=> 5'-Phosphoribosylglycinamide. ATP + 5-Phosphoribosylamine + Glycine <=> ADP + Orthophosphate + 5'-Phosphoribosylglycinamide (R04144, EC 6.3.4.13). Catalysed by phosphoribosylamine---glycine ligase: BWD162_002430.
3. 5'-Phosphoribosylglycinamide <=> 5'-Phosphoribosyl-N-formylglycinamide. 10-Formyltetrahydrofolate + 5'-Phosphoribosylglycinamide <=> Tetrahydrofolate + 5'-Phosphoribosyl-N-formylglycinamide (R04325, EC 2.1.2.2). Catalysed by phosphoribosylglycinamide formyltransferase 1: BWD162_007290.
4. 5'-Phosphoribosyl-N-formylglycinamide <=> 2-(Formamido)-N1-(5'-phosphoribosyl)acetamidine. ATP + 5'-Phosphoribosyl-N-formylglycinamide + L-Glutamine + H2O <=> ADP + Orthophosphate + 2-(Formamido)-N1-(5'-phosphoribosyl)acetamidine + L-Glutamate (R04463, EC 6.3.5.3). Catalysed by phosphoribosylformylglycinamidine synthase subunit PurS: BWD162_007380; phosphoribosylformylglycinamidine synthase subunit PurQ / glutaminase: BWD162_007390; phosphoribosylformylglycinamidine synthase subunit PurL: BWD162_007410.
5. 2-(Formamido)-N1-(5'-phosphoribosyl)acetamidine <=> Aminoimidazole ribotide. ATP + 2-(Formamido)-N1-(5'-phosphoribosyl)acetamidine <=> ADP + Orthophosphate + Aminoimidazole ribotide (R04208, EC 6.3.3.1). Catalysed by phosphoribosylformylglycinamidine cyclo-ligase: BWD162_007280.
6. Aminoimidazole ribotide <=> 5-Carboxyamino-1-(5-phospho-D-ribosyl)imidazole. ATP + Aminoimidazole ribotide + HCO3- <=> ADP + Orthophosphate + 5-Carboxyamino-1-(5-phospho-D-ribosyl)imidazole (R07404, EC 6.3.4.18). Catalysed by 5-(carboxyamino)imidazole ribonucleotide synthase: BWD162_012840.
7. 5-Carboxyamino-1-(5-phospho-D-ribosyl)imidazole <=> 1-(5-Phospho-D-ribosyl)-5-amino-4-imidazolecarboxylate (R07405, EC 5.4.99.18). Catalysed by 5-(carboxyamino)imidazole ribonucleotide mutase: BWD162_012830.
8. 1-(5-Phospho-D-ribosyl)-5-amino-4-imidazolecarboxylate <=> 1-(5'-Phosphoribosyl)-5-amino-4-(N-succinocarboxamide)-imidazole. ATP + 1-(5-Phospho-D-ribosyl)-5-amino-4-imidazolecarboxylate + L-Aspartate <=> ADP + Orthophosphate + 1-(5'-Phosphoribosyl)-5-amino-4-(N-succinocarboxamide)-imidazole (R04591, EC 6.3.2.6). Catalysed by phosphoribosylaminoimidazole-succinocarboxamide synthase: BWD162_007370.
9. 1-(5'-Phosphoribosyl)-5-amino-4-(N-succinocarboxamide)-imidazole <=> 1-(5'-Phosphoribosyl)-5-amino-4-imidazolecarboxamide. 1-(5'-Phosphoribosyl)-5-amino-4-(N-succinocarboxamide)-imidazole <=> Fumarate + 1-(5'-Phosphoribosyl)-5-amino-4-imidazolecarboxamide (R04559, EC 4.3.2.2). Catalysed by adenylosuccinate lyase: BWD162_007350.
10. 1-(5'-Phosphoribosyl)-5-amino-4-imidazolecarboxamide <=> 1-(5'-Phosphoribosyl)-5-formamido-4-imidazolecarboxamide. 10-Formyltetrahydrofolate + 1-(5'-Phosphoribosyl)-5-amino-4-imidazolecarboxamide <=> Tetrahydrofolate + 1-(5'-Phosphoribosyl)-5-formamido-4-imidazolecarboxamide (R04560, EC 2.1.2.3). Catalysed by phosphoribosylaminoimidazolecarboxamide formyltransferase / IMP cyclohydrolase: BWD162_014040.
11. 1-(5'-Phosphoribosyl)-5-formamido-4-imidazolecarboxamide <=> IMP. IMP + H2O <=> 1-(5'-Phosphoribosyl)-5-formamido-4-imidazolecarboxamide (R01127, EC 3.5.4.10). Catalysed by phosphoribosylaminoimidazolecarboxamide formyltransferase / IMP cyclohydrolase: BWD162_014040.

Reaction sequence 4
1. L-Aspartate <=> 4-Phospho-L-aspartate. ATP + L-Aspartate <=> ADP + 4-Phospho-L-aspartate (R00480, EC 2.7.2.4). Catalysed by aspartate kinase: BWD162_002180.
2. 4-Phospho-L-aspartate <=> L-Aspartate 4-semialdehyde. L-Aspartate 4-semialdehyde + Orthophosphate + NADP+ <=> 4-Phospho-L-aspartate + NADPH + H+ (R02291, EC 1.2.1.11). Catalysed by aspartate-semialdehyde dehydrogenase: BWD162_010430.
3. L-Aspartate 4-semialdehyde <=> (2S,4S)-4-Hydroxy-2,3,4,5-tetrahydrodipicolinate. L-Aspartate 4-semialdehyde + Pyruvate <=> (2S,4S)-4-Hydroxy-2,3,4,5-tetrahydrodipicolinate + H2O (R10147, EC 4.3.3.7). Catalysed by 4-hydroxy-tetrahydrodipicolinate synthase: BWD162_003110.
4. (2S,4S)-4-Hydroxy-2,3,4,5-tetrahydrodipicolinate <=> 2,3,4,5-Tetrahydrodipicolinate. 2,3,4,5-Tetrahydrodipicolinate + NAD+ + H2O <=> (2S,4S)-4-Hydroxy-2,3,4,5-tetrahydrodipicolinate + NADH + H+ (R04198, EC 1.17.1.8). Catalysed by 4-hydroxy-tetrahydrodipicolinate reductase: BWD162_010180. Alternatively: 2,3,4,5-Tetrahydrodipicolinate + NADP+ + H2O <=> (2S,4S)-4-Hydroxy-2,3,4,5-tetrahydrodipicolinate + NADPH + H+ (R04199, EC 1.17.1.8). Catalysed by 4-hydroxy-tetrahydrodipicolinate reductase: BWD162_010180.
5. 2,3,4,5-Tetrahydrodipicolinate <=> N-Succinyl-2-L-amino-6-oxoheptanedioate. Succinyl-CoA + 2,3,4,5-Tetrahydrodipicolinate + H2O <=> CoA + N-Succinyl-2-L-amino-6-oxoheptanedioate (R04365, EC 2.3.1.117). Catalysed by 2,3,4,5-tetrahydropyridine-2,6-dicarboxylate N-succinyltransferase: BWD162_015380.
6. N-Succinyl-2-L-amino-6-oxoheptanedioate <=> N-Succinyl-LL-2,6-diaminoheptanedioate. N-Succinyl-LL-2,6-diaminoheptanedioate + 2-Oxoglutarate <=> N-Succinyl-2-L-amino-6-oxoheptanedioate + L-Glutamate (R04475, EC 2.6.1.17). Catalysed by acetylornithine/N-succinyldiaminopimelate aminotransferase: BWD162_015740.
7. N-Succinyl-LL-2,6-diaminoheptanedioate <=> LL-2,6-Diaminoheptanedioate. N-Succinyl-LL-2,6-diaminoheptanedioate + H2O <=> Succinate + LL-2,6-Diaminoheptanedioate (R02734, EC 3.5.1.18). Catalysed by succinyl-diaminopimelate desuccinylase: BWD162_015230.
8. LL-2,6-Diaminoheptanedioate <=> meso-2,6-Diaminoheptanedioate (R02735, EC 5.1.1.7). Catalysed by diaminopimelate epimerase: BWD162_014630.
9. meso-2,6-Diaminoheptanedioate <=> L-Lysine. meso-2,6-Diaminoheptanedioate <=> L-Lysine + CO2 (R00451, EC 4.1.1.20). Catalysed by diaminopimelate decarboxylase: BWD162_014250.

Reaction sequence 5
1. ADP <=> dADP. dADP + Thioredoxin disulfide + H2O <=> Thioredoxin + ADP (R02017, EC 1.17.4.1). Catalysed by ribonucleoside-diphosphate reductase alpha chain: BWD162_002040; ribonucleoside-diphosphate reductase beta chain: BWD162_002050.
2. dADP <=> dATP. ATP + dADP <=> ADP + dATP (R01137, EC 2.7.4.6). Catalysed by nucleoside-diphosphate kinase: BWD162_003630.
3. New starting compound: GDP <=> dGDP. dGDP + Thioredoxin disulfide + H2O <=> GDP + Thioredoxin (R02019, EC 1.17.4.1). Catalysed by ribonucleoside-diphosphate reductase alpha chain: BWD162_002040; ribonucleoside-diphosphate reductase beta chain: BWD162_002050.
4. dGDP <=> dGTP. ATP + dGDP <=> ADP + dGTP (R01857, EC 2.7.4.6). Catalysed by nucleoside-diphosphate kinase: BWD162_003630.
5. New starting compound: CDP <=> dCDP. dCDP + Thioredoxin disulfide + H2O <=> Thioredoxin + CDP (R02024, EC 1.17.4.1). Catalysed by ribonucleoside-diphosphate reductase alpha chain: BWD162_002040; ribonucleoside-diphosphate reductase beta chain: BWD162_002050.
6. dCDP <=> dCTP. ATP + dCDP <=> ADP + dCTP (R02326, EC 2.7.4.6). Catalysed by nucleoside-diphosphate kinase: BWD162_003630.
7. New starting compound: UDP <=> dUDP. dUDP + Thioredoxin disulfide + H2O <=> Thioredoxin + UDP (R02018, EC 1.17.4.1). Catalysed by ribonucleoside-diphosphate reductase alpha chain: BWD162_002040; ribonucleoside-diphosphate reductase beta chain: BWD162_002050.
8. dUDP <=> dUTP. ATP + dUDP <=> ADP + dUTP (R02331, EC 2.7.4.6). Catalysed by nucleoside-diphosphate kinase: BWD162_003630.

Reaction sequence 6
1. D-Fructose 6-phosphate <=> D-Glucosamine 6-phosphate. L-Glutamine + D-Fructose 6-phosphate <=> L-Glutamate + D-Glucosamine 6-phosphate (R00768, EC 2.6.1.16). Catalysed by glutamine---fructose-6-phosphate transaminase (isomerizing): BWD162_007540.
2. D-Glucosamine 6-phosphate <=> alpha-D-Glucosamine 1-phosphate. alpha-D-Glucosamine 1-phosphate <=> D-Glucosamine 6-phosphate (R02060, EC 5.4.2.10). Catalysed by phosphoglucosamine mutase: BWD162_013120.
3. alpha-D-Glucosamine 1-phosphate <=> N-Acetyl-alpha-D-glucosamine 1-phosphate. Acetyl-CoA + alpha-D-Glucosamine 1-phosphate <=> CoA + N-Acetyl-alpha-D-glucosamine 1-phosphate (R05332, EC 2.3.1.157). Catalysed by bifunctional UDP-N-acetylglucosamine pyrophosphorylase / glucosamine-1-phosphate N-acetyltransferase: BWD162_007550.
4. N-Acetyl-alpha-D-glucosamine 1-phosphate <=> UDP-N-acetyl-alpha-D-glucosamine. UTP + N-Acetyl-alpha-D-glucosamine 1-phosphate <=> Diphosphate + UDP-N-acetyl-alpha-D-glucosamine (R00416, EC 2.7.7.23). Catalysed by bifunctional UDP-N-acetylglucosamine pyrophosphorylase / glucosamine-1-phosphate N-acetyltransferase: BWD162_007550.
5. UDP-N-acetyl-alpha-D-glucosamine <=> UDP-N-acetyl-3-(1-carboxyvinyl)-D-glucosamine. Phosphoenolpyruvate + UDP-N-acetyl-alpha-D-glucosamine <=> UDP-N-acetyl-3-(1-carboxyvinyl)-D-glucosamine + Orthophosphate (R00660, EC 2.5.1.7). Catalysed by UDP-N-acetylglucosamine 1-carboxyvinyltransferase: BWD162_012910.
6. UDP-N-acetyl-3-(1-carboxyvinyl)-D-glucosamine <=> UDP-N-acetylmuramate. UDP-N-acetylmuramate + NAD+ <=> UDP-N-acetyl-3-(1-carboxyvinyl)-D-glucosamine + NADH + H+ (R03191, EC 1.3.1.98). Catalysed by UDP-N-acetylmuramate dehydrogenase: BWD162_009190. Alternatively: UDP-N-acetylmuramate + NADP+ <=> UDP-N-acetyl-3-(1-carboxyvinyl)-D-glucosamine + NADPH + H+ (R03192, EC 1.3.1.98). Catalysed by UDP-N-acetylmuramate dehydrogenase: BWD162_009190.

Reaction sequence 7
1. L-Aspartate <=> 4-Phospho-L-aspartate. Reaction R00480 (BWD162_002180), as in step 1 of reaction sequence 4.
2. 4-Phospho-L-aspartate <=> L-Aspartate 4-semialdehyde. Reaction R02291 (BWD162_010430), as in step 2 of reaction sequence 4.
3. L-Aspartate 4-semialdehyde <=> L-Homoserine. L-Homoserine + NAD+ <=> L-Aspartate 4-semialdehyde + NADH + H+ (R01773, EC 1.1.1.3). Catalysed by homoserine dehydrogenase: BWD162_007650. Alternatively: L-Homoserine + NADP+ <=> L-Aspartate 4-semialdehyde + NADPH + H+ (R01775, EC 1.1.1.3). Catalysed by homoserine dehydrogenase: BWD162_007650.
4. L-Homoserine <=> O-Phospho-L-homoserine. ATP + L-Homoserine <=> ADP + O-Phospho-L-homoserine (R01771, EC 2.7.1.39). Catalysed by homoserine kinase type II: BWD162_002570.
5. O-Phospho-L-homoserine <=> L-Threonine. O-Phospho-L-homoserine + H2O <=> L-Threonine + Orthophosphate (R01466, EC 4.2.3.1). Catalysed by threonine synthase: BWD162_002640.

Reaction sequence 8
1. UDP <=> dUDP. Reaction R02018 (BWD162_002040, BWD162_002050), as in step 7 of reaction sequence 5.
2. dUDP <=> dUTP. Reaction R02331 (BWD162_003630), as in step 8 of reaction sequence 5.
3. dUTP <=> dUMP. dUTP + H2O <=> dUMP + Diphosphate (R02100, EC 3.6.1.23). Catalysed by dUTP diphosphatase: BWD162_013070.
4. dUMP <=> dTMP. dUMP + 5,10-Methylenetetrahydrofolate <=> Dihydrofolate + dTMP (R02101, EC 2.1.1.45). Catalysed by thymidylate synthase: BWD162_009020.
5. dTMP <=> dTDP. ATP + dTMP <=> ADP + dTDP (R02094, EC 2.7.4.9). Catalysed by dTMP kinase: BWD162_006110.
6. dTDP <=> dTTP. ATP + dTDP <=> ADP + dTTP (R02093, EC 2.7.4.6). Catalysed by nucleoside-diphosphate kinase: BWD162_003630.

Reaction sequence 9
1. L-Glutamate <=> N-Acetyl-L-glutamate. Acetyl-CoA + L-Glutamate <=> CoA + N-Acetyl-L-glutamate (R00259, EC 2.3.1.1). Catalysed by glutamate N-acetyltransferase / amino-acid N-acetyltransferase: BWD162_002110.
2. N-Acetyl-L-glutamate <=> N-Acetyl-L-glutamate 5-phosphate. ATP + N-Acetyl-L-glutamate <=> ADP + N-Acetyl-L-glutamate 5-phosphate (R02649, EC 2.7.2.8). Catalysed by acetylglutamate kinase: BWD162_015350.
3. N-Acetyl-L-glutamate 5-phosphate <=> N-Acetyl-L-glutamate 5-semialdehyde. N-Acetyl-L-glutamate 5-semialdehyde + Orthophosphate + NADP+ <=> N-Acetyl-L-glutamate 5-phosphate + NADPH + H+ (R03443, EC 1.2.1.38). Catalysed by N-acetyl-gamma-glutamyl-phosphate reductase: BWD162_004820.
4. N-Acetyl-L-glutamate 5-semialdehyde <=> N-Acetylornithine. N-Acetylornithine + 2-Oxoglutarate <=> N-Acetyl-L-glutamate 5-semialdehyde + L-Glutamate (R02283, EC 2.6.1.11). Catalysed by acetylornithine/N-succinyldiaminopimelate aminotransferase: BWD162_015740.
5. N-Acetylornithine <=> L-Ornithine. N-Acetylornithine + L-Glutamate <=> L-Ornithine + N-Acetyl-L-glutamate (R02282, EC 2.3.1.35). Catalysed by glutamate N-acetyltransferase / amino-acid N-acetyltransferase: BWD162_002110.

Reaction sequence 10
1. IMP <=> Xanthosine 5'-phosphate. IMP + NAD+ + H2O <=> Xanthosine 5'-phosphate + NADH + H+ (R01130, EC 1.1.1.205). Catalysed by IMP dehydrogenase: BWD162_001890.
2. Xanthosine 5'-phosphate <=> GMP. ATP + Xanthosine 5'-phosphate + Ammonia <=> AMP + Diphosphate + GMP (R01230, EC 6.3.5.2). Catalysed by GMP synthase (glutamine-hydrolysing): BWD162_001930, BWD162_014160. Alternatively: ATP + Xanthosine 5'-phosphate + L-Glutamine + H2O <=> AMP + Diphosphate + GMP + L-Glutamate (R01231, EC 6.3.5.2). Catalysed by GMP synthase (glutamine-hydrolysing): BWD162_001930, BWD162_014160.
3. GMP <=> GDP. ATP + GMP <=> ADP + GDP (R00332, EC 2.7.4.8). Catalysed by guanylate kinase: BWD162_003490.
4. GDP <=> GTP. ATP + GDP <=> ADP + GTP (R00330, EC 2.7.4.6). Catalysed by nucleoside-diphosphate kinase: BWD162_003630.

Reaction sequence 11
1. UMP <=> UDP. ATP + UMP <=> ADP + UDP (R00158, EC 2.7.4.22). Catalysed by uridylate kinase: BWD162_004340.
2. UDP <=> UTP. ATP + UDP <=> ADP + UTP (R00156, EC 2.7.4.6). Catalysed by nucleoside-diphosphate kinase: BWD162_003630.
3. UTP <=> CTP. ATP + UTP + Ammonia <=> ADP + Orthophosphate + CTP (R00571, EC 6.3.4.2). Catalysed by CTP synthase: BWD162_003780. Alternatively: ATP + UTP + L-Glutamine + H2O <=> ADP + Orthophosphate + CTP + L-Glutamate (R00573, EC 6.3.4.2). Catalysed by CTP synthase: BWD162_003780.
4. CTP <=> CDP. ATP + CDP <=> ADP + CTP (R00570, EC 2.7.4.6). Catalysed by nucleoside-diphosphate kinase: BWD162_003630.

Reaction sequence 12
1. Pantothenate <=> D-4'-Phosphopantothenate. ATP + Pantothenate <=> ADP + D-4'-Phosphopantothenate (R03018, EC 2.7.1.33). Catalysed by type I pantothenate kinase: BWD162_000170.
2. D-4'-Phosphopantothenate <=> (R)-4'-Phosphopantothenoyl-L-cysteine. CTP + D-4'-Phosphopantothenate + L-Cysteine <=> CMP + Diphosphate + (R)-4'-Phosphopantothenoyl-L-cysteine (R04231, EC 6.3.2.5). Catalysed by phosphopantothenoylcysteine decarboxylase / phosphopantothenate---cysteine ligase: BWD162_015100.
3. (R)-4'-Phosphopantothenoyl-L-cysteine <=> Pantetheine 4'-phosphate. (R)-4'-Phosphopantothenoyl-L-cysteine <=> Pantetheine 4'-phosphate + CO2 (R03269, EC 4.1.1.36). Catalysed by phosphopantothenoylcysteine decarboxylase / phosphopantothenate---cysteine ligase: BWD162_015100.
4. Pantetheine 4'-phosphate <=> Dephospho-CoA. ATP + Pantetheine 4'-phosphate <=> Diphosphate + Dephospho-CoA (R03035, EC 2.7.7.3). Catalysed by pantetheine-phosphate adenylyltransferase: BWD162_008030.

The pathway described above: Metabolic pathways - Bartonella sp. WD16.2
KEGG pathway barw01100
Class: Pathway map
